ecoli_k12_genome (kshitijtandon/fisabio-gapseq-workshop): menaquinol-13 biosynthesis
Organism: an organism or community that the file does not name
5 reactions and 2 genes.

1. rxn04674, EC 2.1.1.163
   S-Adenosyl-L-methionine + Demethylphylloquinone => H+ + S-Adenosyl-homocysteine + Vitamin K1  (cytosol)
   Genes: YP_026269.1

2. 1,4-dihydroxy-2-naphthoate octaprenyltransferase, EC 2.5.1.74
   1-4-Dihydroxy-2-naphthoate + Farnesylfarnesylgeraniol => PPi + CO2 + 2-Demethylmenaquinol 8  (cytosol)
   Genes: NP_418365.1

3. S-adenosylmethione:2-demthylmenaquinole methyltransferase (menaquinone 8), EC 2.1.1.163
   S-Adenosyl-L-methionine + 2-Demethylmenaquinol 8 => H+ + S-Adenosyl-homocysteine + Menaquinol 8  (cytosol)
   Genes: YP_026269.1

4. 1-4-dihydroxy-2-naphthoate-hexaprenyltransferase, EC 2.5.1.74
   1-4-Dihydroxy-2-naphthoate + all-trans-Hexaprenyl diphosphate => PPi + CO2 + 2-[(2E,6E,10E,14E,18E)-3,7,11,15,19,23-hexamethyltetracosa-2,6,10,14,18,22-hexaen-1-yl]naphthalene-1,4-diol  (cytosol)
   Genes: NP_418365.1

5. RXN-9220, EC 2.1.1.163
   S-Adenosyl-L-methionine + 2-[(2E,6E,10E,14E,18E)-3,7,11,15,19,23-hexamethyltetracosa-2,6,10,14,18,22-hexaen-1-yl]naphthalene-1,4-diol => H+ + S-Adenosyl-homocysteine + Menaquinol6  (cytosol)
   Genes: YP_026269.1